Nucleotide salvage pathway in Escherichia coli p0305293 3
Subsystem of AGORA2 Escherichia coli p0305293 3, a genome-scale metabolic model of Escherichia coli p0305293 3, version 2.01. It holds 4 reactions and 4 genes.

- Adenine + 5-Phospho-alpha-D-ribose 1-diphosphate -> AMP + Diphosphate in the cytosol. Adenine Phosphoribosyltransferase (EC 2.4.2.7, 2.4.2.8), encoded by ECP03052933_RS04340.
- Guanine + 5-Phospho-alpha-D-ribose 1-diphosphate -> GMP + Diphosphate in the cytosol. Guanine Phosphoribosyltransferase (EC 2.4.2.22, 2.4.2.7, 2.4.2.8), encoded by ECP03052933_RS02340 or ECP03052933_RS03300.
- Hypoxanthine + 5-Phospho-alpha-D-ribose 1-diphosphate -> IMP + Diphosphate in the cytosol. Hypoxanthine Phosphoribosyltransferase (Hypoxanthine) (EC 2.4.2.8), encoded by ECP03052933_RS02340.
- 5-Phospho-alpha-D-ribose 1-diphosphate + uracil -> Diphosphate + UMP in the cytosol. uracil phosphoribosyltransferase (EC 2.4.2.9), encoded by unknown gene and ECP03052933_RS15440.